Lysine degradation - Actinobacillus suis H91-0380
KEGG pathway asi00310
Organism: Actinobacillus suis H91-0380 (Prokaryotes > Bacteria > other Gammaproteobacteria > Actinobacillus)
The steps and any description are KEGG's general ones. This genome's genes are matched to them by orthology.
Class: Metabolism > Amino acid metabolism

[Reactions]
  Crotonoyl-CoA => (S)-3-Hydroxybutanoyl-CoA. (S)-3-Hydroxybutanoyl-CoA <=> Crotonoyl-CoA + H2O (R03026, EC 4.2.1.17). Catalysed by 3-hydroxyacyl-CoA dehydrogenase / enoyl-CoA hydratase / 3-hydroxybutyryl-CoA epimerase: ASU2_05250.
  (S)-3-Hydroxybutanoyl-CoA <=> Acetoacetyl-CoA. (S)-3-Hydroxybutanoyl-CoA + NAD+ <=> Acetoacetyl-CoA + NADH + H+ (R01975, EC 1.1.1.35). Catalysed by 3-hydroxyacyl-CoA dehydrogenase / enoyl-CoA hydratase / 3-hydroxybutyryl-CoA epimerase: ASU2_05250.
  (R)-2-Hydroxyglutarate <=> 2-Oxoglutarate (R13036, EC 1.1.-.-). Catalysed by (R)-2-hydroxyglutarate dehydrogenase: ASU2_09945.
  [Dihydrolipoyllysine-residue succinyltransferase] S-glutaryldihydrolipoyllysine => Glutaryl-CoA. Glutaryl-CoA + Enzyme N6-(dihydrolipoyl)lysine <=> CoA + [Dihydrolipoyllysine-residue succinyltransferase] S-glutaryldihydrolipoyllysine (R02571, EC 2.3.1.61). Catalysed by 2-oxoglutarate dehydrogenase E2 component (dihydrolipoamide succinyltransferase): ASU2_02975.
  Enzyme N6-(dihydrolipoyl)lysine => Enzyme N6-(lipoyl)lysine. Enzyme N6-(dihydrolipoyl)lysine + NAD+ <=> Enzyme N6-(lipoyl)lysine + NADH + H+ (R07618, EC 1.8.1.4). Catalysed by dihydrolipoyl dehydrogenase: ASU2_03115.
  4-Trimethylammoniobutanal => 4-Trimethylammoniobutanoate. 4-Trimethylammoniobutanal + NAD+ + H2O <=> 4-Trimethylammoniobutanoate + NADH + H+ (R03283, EC 1.2.1.3). Catalysed by aldehyde dehydrogenase (NAD+): ASU2_07695, ASU2_11155.
